A KEGG organism pathway
Organism: Aeromonas sp. CA23 (Prokaryotes > Bacteria > other Gammaproteobacteria > Aeromonas)
Derived from the reference map by orthology, which does not show that the pathway is active here.
Only part of this genome's gene assignments is listed here.

## Reaction sequence 1 (genes listed for only part of it)
Step 1: Acetyl-CoA + Oxaloacetate <=> Citrate. Citrate + CoA <=> Acetyl-CoA + H2O + Oxaloacetate (R00351, EC 2.3.3.1). Catalysed by citrate synthase: gltA (CK910_15495).
Step 2: Citrate <=> cis-Aconitate. Citrate <=> cis-Aconitate + H2O (R01325, EC 4.2.1.3). Catalysed by aconitate hydratase 2 / 2-methylisocitrate dehydratase: acnB (CK910_07435).
Step 3: cis-Aconitate <=> Isocitrate. Isocitrate <=> cis-Aconitate + H2O (R01900, EC 4.2.1.3). Catalysed by aconitate hydratase 2 / 2-methylisocitrate dehydratase: acnB.
Step 4: Isocitrate => Glyoxylate. Reaction R00479.
Step 5: Acetyl-CoA + Glyoxylate => (S)-Malate. Reaction R00472 or R00473 then R10612.
Step 6: (S)-Malate <=> Oxaloacetate. Reaction R00342.

## Further reactions
  Glycine => L-Serine. 5,10-Methylenetetrahydrofolate + Glycine + H2O <=> Tetrahydrofolate + L-Serine (R00945, EC 2.1.2.1). Catalysed by glycine hydroxymethyltransferase: glyA (CK910_10370).
  Glycine => Ammonia. Glycine + Tetrahydrofolate + NAD+ <=> 5,10-Methylenetetrahydrofolate + Ammonia + CO2 + NADH + H+ (R01221, EC 1.4.1.27). Catalysed by dihydrolipoyl dehydrogenase: lpdA (CK910_07405); glycine cleavage system T protein (aminomethyltransferase): gcvT (CK910_19235); glycine cleavage system H protein: gcvH (CK910_19230).
  D-Glycerate => 2-Phospho-D-glycerate. D-Glycerate + ATP <=> 2-Phospho-D-glycerate + ADP (R08572, EC 2.7.1.165). Catalysed by glycerate 2-kinase: CK910_01795.
  Acetate => Acetyl-CoA. ATP + Acetate + CoA <=> AMP + Diphosphate + Acetyl-CoA (R00235, EC 6.2.1.1). Catalysed by acetyl-CoA synthetase: acs (CK910_10320).
  N-Formylderivatives => Formate. 10-Formyltetrahydrofolate + H2O <=> Formate + Tetrahydrofolate (R00944, EC 3.5.1.10). Catalysed by formyltetrahydrofolate deformylase: purU (CK910_21700).

This pathway is Glyoxylate and dicarboxylate metabolism - Aeromonas sp. CA23.
KEGG pathway aero00630
Class: Metabolism > Carbohydrate metabolism

## Modules complete in this genome
  Glyoxylate cycle (M00012)
